One subsystem of iCTH669 (maranasgroup/ctRBA), a genome-scale metabolic model of an organism or community that the file does not name: 8 reactions and 24 genes.
The model file names no subsystems; reactions are grouped by the subsystem or pathway that their identifiers have in BiGG, VMH, KEGG or MetaCyc, so a group may be only a fragment of its pathway.

1. 1-(5-phospho-D-ribosyl)-5-amino-4-imidazolecarboxylate carboxy-lyase, EC 4.1.1.21
   AIR_c + CO2_c -> 5 Phosphoribosyl 4 carboxy 5 aminoimidazole c + H plus c  (cytosol)
   Genes: GenBank_phosphoribosylaminoimidazole_carboxylase,_catalytic_subunit_Clo1313_1008

2. v-type ATPase, EC 3.6.1.3, 3.6.1.5, 3.6.1.8, 3.6.1.15, 7.1.2.2
   ATP_c [cytosol] + H2O_c [cytosol] + H plus c [cytosol] -> ADP_c [cytosol] + 2 H plus e [extracellular space] + Phosphate_c [cytosol]
   Genes: GenBank_hypothetical_protein_Clo1313_2934 and GenBank_V__type_ATPase_116_kDa_subunit_Clo1313_2935 and GenBank_H+transporting_two__sector_ATPase_C_subunit_Clo1313_2936 and GenBank_H+transporting_two__sector_ATPase_E_subunit_Clo1313_2937 and GenBank_H+transporting_two__sector_ATPase_C_AC39_subunit_Clo1313_2938 and GenBank_Vacuolar_H+transporting_two__sector_ATPase_F_subunit_Clo1313_2939 and GenBank_H+transporting_two__sector_ATPase_alpha/beta_subunit_central_region_Clo1313_2940 and GenBank_H+transporting_two__sector_ATPase_alpha/beta_subunit_central_region_Clo1313_2941 and GenBank_V__type_ATPase,_D_subunit_Clo1313_2942

3. proton transport via f-type atpase, EC 3.6.1.3, 3.6.1.5, 3.6.1.8, 3.6.1.15, 7.1.2.2
   3 ADP_c [cytosol] + 10 H plus e [extracellular space] + 3 Phosphate_c [cytosol] -> 3 ATP_c [cytosol] + 3 H2O_c [cytosol] + 7 H plus c [cytosol]
   Genes: GenBank_ATP_synthase_F0,_A_subunit_Clo1313_0189 and GenBank_ATP_synthase_F0,_C_subunit_Clo1313_0190 and GenBank_ATP_synthase_F0,_B_subunit_Clo1313_0191 and GenBank_ATP_synthase_F1,_delta_subunit_Clo1313_0192 and GenBank_ATP_synthase_F1,_alpha_subunit_Clo1313_0193 and GenBank_ATP_synthase_F1,_gamma_subunit_Clo1313_0194 and GenBank_ATP_synthase_F1,_beta_subunit_Clo1313_0195 and GenBank_ATP_synthase_F1,_epsilon_subunit_Clo1313_0196

4. ATP:IDP phosphotransferase, EC 2.7.4.6
   ATP_c + IDP_c <-> ADP_c + ITP_c  (cytosol)
   Genes: GenBank_Nucleoside__diphosphate_kinase_Clo1313_1508

5. AMP phosphoribohydrolase, EC 3.2.2.4, 3.2.2.10, 3.2.2.-
   AMP_c + H2O_c <-> Adenine_c + ribose 5 phosphate c  (cytosol)
   Genes: GenBank_DNA__apurinic_or_apyrimidinic_site_lyase_Clo1313_2726

6. Guanine deaminase, EC 3.5.4.3
   Guanine_c + H2O_c + H plus c -> NH3_c + xanthine  (cytosol)
   Genes: GenBank_CMP/dCMP_deaminase_zinc__binding_protein_Clo1313_0098

7. Adenine phosphoribosyltransferase, EC 2.4.2.7
   AICAR_c + H plus c + PPi_c <-> 5-Amino-4-imidazolecarboxyamide + 5-Phospho-alpha-D-ribose 1-diphosphate  (cytosol)
   Genes: GenBank_D__tyrosyl__tRNATyr_deacylase_Clo1313_0910 or GenBank_adenine_phosphoribosyltransferase_Clo1313_0908

8. GMP:diphosphate 5-phospho-alpha-D-ribosyltransferase, EC 2.4.2.7, 2.4.2.8, 2.4.2.22
   Guanine_c + 5-Phospho-alpha-D-ribose 1-diphosphate -> GMP_c + H plus c + PPi_c  (cytosol)
   Genes: GenBank_hypoxanthine_phosphoribosyltransferase_Clo1313_2927 or GenBank_adenine_phosphoribosyltransferase_Clo1313_0908

Genes: GenBank_hypothetical_protein_Clo1313_2934, GenBank_V__type_ATPase_116_kDa_subunit_Clo1313_2935, GenBank_H+transporting_two__sector_ATPase_C_subunit_Clo1313_2936, GenBank_H+transporting_two__sector_ATPase_E_subunit_Clo1313_2937, GenBank_H+transporting_two__sector_ATPase_C_AC39_subunit_Clo1313_2938, GenBank_Vacuolar_H+transporting_two__sector_ATPase_F_subunit_Clo1313_2939, GenBank_H+transporting_two__sector_ATPase_alpha/beta_subunit_central_region_Clo1313_2940, GenBank_H+transporting_two__sector_ATPase_alpha/beta_subunit_central_region_Clo1313_2941, GenBank_V__type_ATPase,_D_subunit_Clo1313_2942, GenBank_ATP_synthase_F0,_A_subunit_Clo1313_0189, GenBank_ATP_synthase_F0,_C_subunit_Clo1313_0190, GenBank_ATP_synthase_F0,_B_subunit_Clo1313_0191, GenBank_ATP_synthase_F1,_delta_subunit_Clo1313_0192, GenBank_ATP_synthase_F1,_alpha_subunit_Clo1313_0193, GenBank_ATP_synthase_F1,_gamma_subunit_Clo1313_0194, GenBank_ATP_synthase_F1,_beta_subunit_Clo1313_0195, GenBank_ATP_synthase_F1,_epsilon_subunit_Clo1313_0196, GenBank_DNA__apurinic_or_apyrimidinic_site_lyase_Clo1313_2726, GenBank_Nucleoside__diphosphate_kinase_Clo1313_1508, GenBank_hypoxanthine_phosphoribosyltransferase_Clo1313_2927, GenBank_adenine_phosphoribosyltransferase_Clo1313_0908, GenBank_D__tyrosyl__tRNATyr_deacylase_Clo1313_0910, GenBank_phosphoribosylaminoimidazole_carboxylase,_catalytic_subunit_Clo1313_1008, GenBank_CMP/dCMP_deaminase_zinc__binding_protein_Clo1313_0098

Subsystem: Purine metabolism